AGORA2 Stenotrophomonas maltophilia ISMMS3: Peptide metabolism
Organism: Stenotrophomonas maltophilia ISMMS3
18 reactions and 5 genes.

1. Hydrolysis of L-alanyl-L-aspartate, EC 3.4.11.23
   L-alanyl-L-aspartate + H2O <=> L-alanine + L-aspartate  (cytosol)
   Genes: (Stenotrophomonas_maltophilia_ISMMS3__.RAST.CDS.1313 or Stenotrophomonas_maltophilia_ISMMS3__.RAST.CDS.1416) or Stenotrophomonas_maltophilia_ISMMS3__.RAST.CDS.587 or Stenotrophomonas_maltophilia_ISMMS3__.RAST.CDS.804 or Stenotrophomonas_maltophilia_ISMMS3__.RAST.CDS.302 or Stenotrophomonas_maltophilia_ISMMS3__.RAST.CDS.804
   MetaNetX MNXR63966

2. Hydrolysis of L-alanyl-L-glutamine, EC 3.4.11.23
   L-alanyl-L-glutamine + H2O <=> L-alanine + L-glutamine  (cytosol)
   Genes: (Stenotrophomonas_maltophilia_ISMMS3__.RAST.CDS.1313 or Stenotrophomonas_maltophilia_ISMMS3__.RAST.CDS.1416) or Stenotrophomonas_maltophilia_ISMMS3__.RAST.CDS.587 or Stenotrophomonas_maltophilia_ISMMS3__.RAST.CDS.804 or Stenotrophomonas_maltophilia_ISMMS3__.RAST.CDS.302 or Stenotrophomonas_maltophilia_ISMMS3__.RAST.CDS.804
   MetaNetX MNXR63967

3. Hydrolysis of L-alanyl-L-glutamate, EC 3.4.11.23
   L-alanyl-L-glutamate + H2O <=> L-alanine + L-glutamate  (cytosol)
   Genes: (Stenotrophomonas_maltophilia_ISMMS3__.RAST.CDS.1416 or Stenotrophomonas_maltophilia_ISMMS3__.RAST.CDS.1313) or Stenotrophomonas_maltophilia_ISMMS3__.RAST.CDS.587 or Stenotrophomonas_maltophilia_ISMMS3__.RAST.CDS.804 or Stenotrophomonas_maltophilia_ISMMS3__.RAST.CDS.302 or Stenotrophomonas_maltophilia_ISMMS3__.RAST.CDS.804
   MetaNetX MNXR46338

4. Hydrolysis of L-alanylglycine, EC 3.4.11.23
   L-alanylglycine + H2O <=> L-alanine + Glycine  (cytosol)
   Genes: (Stenotrophomonas_maltophilia_ISMMS3__.RAST.CDS.1416 or Stenotrophomonas_maltophilia_ISMMS3__.RAST.CDS.1313) or Stenotrophomonas_maltophilia_ISMMS3__.RAST.CDS.587 or Stenotrophomonas_maltophilia_ISMMS3__.RAST.CDS.804 or Stenotrophomonas_maltophilia_ISMMS3__.RAST.CDS.302 or Stenotrophomonas_maltophilia_ISMMS3__.RAST.CDS.804
   MetaNetX MNXR63968

5. Hydrolysis of L-alanyl-L-histidine, EC 3.4.11.23
   L-alanyl-L-histidine + H2O <=> L-alanine + L-histidine  (cytosol)
   Genes: (Stenotrophomonas_maltophilia_ISMMS3__.RAST.CDS.1313 or Stenotrophomonas_maltophilia_ISMMS3__.RAST.CDS.1416) or Stenotrophomonas_maltophilia_ISMMS3__.RAST.CDS.587 or Stenotrophomonas_maltophilia_ISMMS3__.RAST.CDS.804 or Stenotrophomonas_maltophilia_ISMMS3__.RAST.CDS.302 or Stenotrophomonas_maltophilia_ISMMS3__.RAST.CDS.804
   MetaNetX MNXR63969

6. Hydrolysis of L-alanyl-L-leucine, EC 3.4.11.23
   L-alanyl-L-leucine + H2O <=> L-alanine + L-leucine  (cytosol)
   Genes: (Stenotrophomonas_maltophilia_ISMMS3__.RAST.CDS.1313 or Stenotrophomonas_maltophilia_ISMMS3__.RAST.CDS.1416) or Stenotrophomonas_maltophilia_ISMMS3__.RAST.CDS.587 or Stenotrophomonas_maltophilia_ISMMS3__.RAST.CDS.804 or Stenotrophomonas_maltophilia_ISMMS3__.RAST.CDS.302 or Stenotrophomonas_maltophilia_ISMMS3__.RAST.CDS.804
   MetaNetX MNXR14387

7. Hydrolysis of L-alanyl-L-threonine, EC 3.4.11.23
   L-alanyl-L-threonine + H2O <=> L-alanine + L-threonine  (cytosol)
   Genes: (Stenotrophomonas_maltophilia_ISMMS3__.RAST.CDS.1416 or Stenotrophomonas_maltophilia_ISMMS3__.RAST.CDS.1313) or Stenotrophomonas_maltophilia_ISMMS3__.RAST.CDS.587 or Stenotrophomonas_maltophilia_ISMMS3__.RAST.CDS.804 or Stenotrophomonas_maltophilia_ISMMS3__.RAST.CDS.302 or Stenotrophomonas_maltophilia_ISMMS3__.RAST.CDS.804
   MetaNetX MNXR80879

8. Hydrolysis of L-methionyl-L-alanine, EC 3.4.11.23
   H2O + L-methionyl-L-alanine <=> L-alanine + L-methionine  (cytosol)
   Genes: (Stenotrophomonas_maltophilia_ISMMS3__.RAST.CDS.1313 or Stenotrophomonas_maltophilia_ISMMS3__.RAST.CDS.1416) or Stenotrophomonas_maltophilia_ISMMS3__.RAST.CDS.587 or Stenotrophomonas_maltophilia_ISMMS3__.RAST.CDS.804 or Stenotrophomonas_maltophilia_ISMMS3__.RAST.CDS.302 or Stenotrophomonas_maltophilia_ISMMS3__.RAST.CDS.804
   MetaNetX MNXR80876

9. Hydrolysis of Glycyl-L-methionine, EC 3.4.11.23
   Glycyl-L-methionine + H2O <=> Glycine + L-methionine  (cytosol)
   Genes: (Stenotrophomonas_maltophilia_ISMMS3__.RAST.CDS.1313 or Stenotrophomonas_maltophilia_ISMMS3__.RAST.CDS.1416) or Stenotrophomonas_maltophilia_ISMMS3__.RAST.CDS.587 or Stenotrophomonas_maltophilia_ISMMS3__.RAST.CDS.804 or Stenotrophomonas_maltophilia_ISMMS3__.RAST.CDS.302 or Stenotrophomonas_maltophilia_ISMMS3__.RAST.CDS.804
   MetaNetX MNXR63965

10. Hydrolysis of Glycyl-L-asparagine, EC 3.4.11.23
   Glycyl-L-asparagine + H2O <=> L-asparagine + Glycine  (cytosol)
   Genes: (Stenotrophomonas_maltophilia_ISMMS3__.RAST.CDS.1416 or Stenotrophomonas_maltophilia_ISMMS3__.RAST.CDS.1313) or Stenotrophomonas_maltophilia_ISMMS3__.RAST.CDS.587 or Stenotrophomonas_maltophilia_ISMMS3__.RAST.CDS.804 or Stenotrophomonas_maltophilia_ISMMS3__.RAST.CDS.302 or Stenotrophomonas_maltophilia_ISMMS3__.RAST.CDS.804
   MetaNetX MNXR63971

11. Hydrolysis of Glycyl-L-aspartate, EC 3.4.11.23
   Glycyl-L-aspartate + H2O <=> L-aspartate + Glycine  (cytosol)
   Genes: (Stenotrophomonas_maltophilia_ISMMS3__.RAST.CDS.1416 or Stenotrophomonas_maltophilia_ISMMS3__.RAST.CDS.1313) or Stenotrophomonas_maltophilia_ISMMS3__.RAST.CDS.587 or Stenotrophomonas_maltophilia_ISMMS3__.RAST.CDS.804 or Stenotrophomonas_maltophilia_ISMMS3__.RAST.CDS.302 or Stenotrophomonas_maltophilia_ISMMS3__.RAST.CDS.804
   MetaNetX MNXR63975

12. Hydrolysis of Glycyl-L-glutamine, EC 3.4.11.23
   Glycyl-L-glutamine + H2O <=> L-glutamine + Glycine  (cytosol)
   Genes: (Stenotrophomonas_maltophilia_ISMMS3__.RAST.CDS.1416 or Stenotrophomonas_maltophilia_ISMMS3__.RAST.CDS.1313) or Stenotrophomonas_maltophilia_ISMMS3__.RAST.CDS.587 or Stenotrophomonas_maltophilia_ISMMS3__.RAST.CDS.804 or Stenotrophomonas_maltophilia_ISMMS3__.RAST.CDS.302 or Stenotrophomonas_maltophilia_ISMMS3__.RAST.CDS.804
   MetaNetX MNXR63972

13. Hydrolysis of Glycyl-L-glutamate, EC 3.4.11.23
   Glycyl-L-glutamate + H2O <=> L-glutamate + Glycine  (cytosol)
   Genes: (Stenotrophomonas_maltophilia_ISMMS3__.RAST.CDS.1313 or Stenotrophomonas_maltophilia_ISMMS3__.RAST.CDS.1416) or Stenotrophomonas_maltophilia_ISMMS3__.RAST.CDS.587 or Stenotrophomonas_maltophilia_ISMMS3__.RAST.CDS.804 or Stenotrophomonas_maltophilia_ISMMS3__.RAST.CDS.302 or Stenotrophomonas_maltophilia_ISMMS3__.RAST.CDS.804
   MetaNetX MNXR63973

14. Hydrolysis of Glycylleucine, EC 3.4.11.2
   Glycylleucine + H2O <=> Glycine + L-leucine  (cytosol)
   Genes: (Stenotrophomonas_maltophilia_ISMMS3__.RAST.CDS.1313 or Stenotrophomonas_maltophilia_ISMMS3__.RAST.CDS.1416) or Stenotrophomonas_maltophilia_ISMMS3__.RAST.CDS.587 or Stenotrophomonas_maltophilia_ISMMS3__.RAST.CDS.804 or Stenotrophomonas_maltophilia_ISMMS3__.RAST.CDS.302 or Stenotrophomonas_maltophilia_ISMMS3__.RAST.CDS.804
   MetaNetX MNXR100349

15. Hydrolysis of Glycylphenylalanine, EC 3.4.11.2
   Glycylphenylalanine + H2O <=> Glycine + L-phenylalanine  (cytosol)
   Genes: (Stenotrophomonas_maltophilia_ISMMS3__.RAST.CDS.1416 or Stenotrophomonas_maltophilia_ISMMS3__.RAST.CDS.1313) or Stenotrophomonas_maltophilia_ISMMS3__.RAST.CDS.587 or Stenotrophomonas_maltophilia_ISMMS3__.RAST.CDS.804 or Stenotrophomonas_maltophilia_ISMMS3__.RAST.CDS.302 or Stenotrophomonas_maltophilia_ISMMS3__.RAST.CDS.804
   MetaNetX MNXR100357

16. Hydrolysis of Prolylglycine, EC 3.4.13.18
   Glycylproline + H2O <=> Glycine + L-proline  (cytosol)
   Genes: (Stenotrophomonas_maltophilia_ISMMS3__.RAST.CDS.1416 or Stenotrophomonas_maltophilia_ISMMS3__.RAST.CDS.1313) or Stenotrophomonas_maltophilia_ISMMS3__.RAST.CDS.587 or Stenotrophomonas_maltophilia_ISMMS3__.RAST.CDS.804 or Stenotrophomonas_maltophilia_ISMMS3__.RAST.CDS.302 or Stenotrophomonas_maltophilia_ISMMS3__.RAST.CDS.804
   MetaNetX MNXR100360

17. Hydrolysis of Glycyl-L-tyrosine, EC 3.4.11.23
   Glycyl-L-tyrosine + H2O <=> Glycine + L-tyrosine  (cytosol)
   Genes: (Stenotrophomonas_maltophilia_ISMMS3__.RAST.CDS.1313 or Stenotrophomonas_maltophilia_ISMMS3__.RAST.CDS.1416) or Stenotrophomonas_maltophilia_ISMMS3__.RAST.CDS.587 or Stenotrophomonas_maltophilia_ISMMS3__.RAST.CDS.804 or Stenotrophomonas_maltophilia_ISMMS3__.RAST.CDS.302 or Stenotrophomonas_maltophilia_ISMMS3__.RAST.CDS.804
   MetaNetX MNXR29607

18. Gly-Cys aminopeptidase
   Gly-Cys + H2O => L-cysteine + Glycine  (cytosol)
   Genes: (Stenotrophomonas_maltophilia_ISMMS3__.RAST.CDS.1313 or Stenotrophomonas_maltophilia_ISMMS3__.RAST.CDS.1416) or Stenotrophomonas_maltophilia_ISMMS3__.RAST.CDS.587 or Stenotrophomonas_maltophilia_ISMMS3__.RAST.CDS.804 or Stenotrophomonas_maltophilia_ISMMS3__.RAST.CDS.302 or Stenotrophomonas_maltophilia_ISMMS3__.RAST.CDS.804
   MetaNetX MNXR29604